Glycine, serine, alanine, and threonine metabolism in Clostridium tyrobutyricum DSM 2637 = ATCC 25755 = JCM 11008
Subsystem of AGORA 1.03 Clostridium tyrobutyricum DSM 2637 = ATCC 25755 = JCM 11008, a genome-scale metabolic model of Clostridium tyrobutyricum DSM 2637 = ATCC 25755 = JCM 11008. It holds 18 reactions and 28 genes.

1. aspartate kinase, irreversible
   L-aspartate(1-) + ATP → 4-Phospho-L-aspartate + ADP  (cytosol)
   Genes: 1121342.3.peg.2183 or 1121342.3.peg.576

2. aspartate-semialdehyde dehydrogenase, EC 1.2.1.11
   L-Aspartate 4-semialdehyde + NADP+ + phosphate ⇌ 4-Phospho-L-aspartate + H+ + NADPH  (cytosol)
   Genes: 1121342.3.peg.1000

3. choline dehydrogenase, EC 1.1.1, 1.1.1.1
   Choline + NAD+ → betaine aldehyde + H+ + NADH  (cytosol)
   Genes: g.207086.CDS.2523 or g.207086.CDS.493 or g.207086.CDS.812

4. glycine cleavage complex, EC 2.1.2.10
   S-Aminomethyldihydrolipoylprotein + 5,6,7,8-Tetrahydrofolate → Dihydrolipolprotein + 5,10-Methylenetetrahydrofolate + Ammonium  (cytosol)
   Genes: g.207086.CDS.789

5. Glycine Hydroxymethyltransferase, Reversible, EC 2.1.2.1
   L-serine + 5,6,7,8-Tetrahydrofolate ⇌ Glycine + H2O + 5,10-Methylenetetrahydrofolate  (cytosol)
   Genes: 1121342.3.peg.434

6. homoserine dehydrogenase (NADH)
   L-homoserine + NAD+ ⇌ L-Aspartate 4-semialdehyde + H+ + NADH  (cytosol)
   Genes: 1121342.3.peg.1047 or 1121342.3.peg.1576

7. homoserine dehydrogenase (NADPH), EC 1.1.1.3
   L-homoserine + NADP+ ⇌ L-Aspartate 4-semialdehyde + H+ + NADPH  (cytosol)
   Genes: 1121342.3.peg.1047 or 1121342.3.peg.1576

8. homoserine kinase, EC 2.7.1.39
   ATP + L-homoserine → ADP + H+ + O-phosphonato-L-homoserine(2-)  (cytosol)
   Genes: 1121342.3.peg.1048

9. Threonine Synthase, EC 4.2.3.1
   H2O + O-phosphonato-L-homoserine(2-) → phosphate + L-threonine  (cytosol)
   Genes: 1121342.3.peg.1523 or 1121342.3.peg.637

10. L-Threonine Deaminase, EC 4.3.1.19
   L-threonine → 2-Oxobutanoate + Ammonium  (cytosol)
   Genes: 1121342.3.peg.107 or 1121342.3.peg.679

11. 3-Phospho-D-glycerateNAD+ 2-oxidoreductase
   3-Phospho-D-glycerate + NAD+ ⇌ 3-phosphonatooxypyruvate(3-) + H+ + NADH  (cytosol)
   Genes: 1121342.3.peg.1405 or 1121342.3.peg.2448 or 1121342.3.peg.248 or 1121342.3.peg.2820

12. Phosphoserine Transaminase, EC 2.6.1.52
   3-phosphonatooxypyruvate(3-) + L-glutamate(1-) → 2-Oxoglutarate + O-Phospho-L-serine  (cytosol)

13. Phosphoserine Phosphatase (L-Serine), EC 3.1.3.3
   H2O + O-Phospho-L-serine → phosphate + L-serine  (cytosol)
   Genes: 1121342.3.peg.1384 or 1121342.3.peg.1500

14. L-Serine hydro-lyase (adding homocysteine)
   Hydrogen sulfide + L-serine → L-cysteine + H2O  (cytosol)
   Genes: g.207086.CDS.2694

15. serine-pyruvate aminotransferase, EC 2.6.1.51
   pyruvate + L-serine ⇌ L-alanine + 3-hydroxypyruvate  (cytosol)
   Genes: (g.207086.CDS.2794 or g.207086.CDS.2298) and unknown gene

16. glycerate dehydrogenase
   H+ + 3-hydroxypyruvate + NADH ⇌ D-glycerate + NAD+  (cytosol)
   Genes: g.207086.CDS.245 or g.207086.CDS.245 or g.207086.CDS.245

17. Glycerate dehydrogenase (NADP)
   H+ + 3-hydroxypyruvate + NADPH ⇌ D-glycerate + NADP+  (cytosol)
   Genes: g.207086.CDS.245 or g.207086.CDS.245

18. sarcosine oxidase, EC 1.5.3.1
   H2O + O2 + Sarcosine → formaldehyde + Glycine + Hydrogen peroxide  (cytosol)
   Genes: (g.207086.CDS.795 or g.207086.CDS.108 or g.207086.CDS.791) and unknown gene